One subsystem of Lahtvee2016 - Automatically generated model for S. cerevisiae - osmo600_2 (BioModels MODEL1511100016), a genome-scale metabolic model of Saccharomyces cerevisiae: 12 reactions.

reaction | equation | compartment | EC | gene rule | PMID
Hypothetical enzyme | NAD(+) + (S)-1-pyrroline-5-carboxylate + 2 H2O -> NADH + L-glutamate | mitochondria | - | - | -
Delta-1-pyrroline-5-carboxylate dehydrogenase, mitochondrial | NADP(+) + L-glutamate 5-semialdehyde + H2O -> NADPH + L-glutamate | mitochondria | 1.5.1.12 | - | -
Glutamate decarboxylase | L-glutamate -> gamma-aminobutyrate + CO2 | cytosol | 4.1.1.15 | - | -
4-aminobutyrate aminotransferase | gamma-aminobutyrate + 2-oxoglutarate -> succinate semialdehyde + L-glutamate | cytosol | 2.6.1.19 | - | -
NAD-specific glutamate dehydrogenase | NAD(+) + L-glutamate + H2O -> NADH + 2-oxoglutarate + NH3 | cytosol | 1.4.1.2 | - | -
NADP-specific glutamate dehydrogenase 1 | NADPH + 2-oxoglutarate + NH3 -> NADP(+) + L-glutamate + H2O | cytosol | 1.4.1.4 | - | -
Glutamine synthetase | ATP + L-glutamate + NH3 -> ADP + L-glutamine + phosphate | cytosol | 6.3.1.2 | - | -
Glucosamine--fructose-6-phosphate aminotransferase [isomerizing] | L-glutamine + beta-D-fructofuranose 6-phosphate -> L-glutamate + D-glucosamine 6-phosphate | cytosol | 2.6.1.16 | - | -
Glucosamine-6-phosphate deaminase | D-glucosamine 6-phosphate + H2O -> beta-D-fructofuranose 6-phosphate + NH3 | cytosol | 5.3.1.10 | - | -
Glutamate synthase [NADH] | NADH + L-glutamine + 2-oxoglutarate -> NAD(+) + 2 L-glutamate | cytosol | 1.4.1.14 | - | -
Glutaminase A | L-glutamine + H2O -> L-glutamate + NH3 | cytosol | 3.5.1.2 | - | -
Succinate-semialdehyde dehydrogenase [NADP+] | NADP(+) + succinate semialdehyde + H2O -> NADPH + succinate | cytosol | 1.2.1.16 | - | -

Subsystem: Glutamate metabolism (aminosugars metabolism)